Tryptophan metabolism in an organism or community that the file does not name
Subsystem of bin28.fa_assembly.RAST.mdl (vicru93/Community-scale-metabolic-modelling-in-AD), a genome-scale metabolic model of an organism or community that the file does not name. It holds 3 reactions and 8 genes.
The model file names no subsystems; reactions are grouped by the subsystem or pathway that their identifiers have in BiGG, VMH, KEGG or MetaCyc, so a group may be only a fragment of its pathway.

reaction | equation | compartment | EC | gene rule | PMID
rxn00473_c0: L-tryptophan indole-lyase (deaminating; pyruvate-forming) | H2O + L-Tryptophan -> NH3 + Pyruvate + indol | cytosol | 4.1.99.1 | bin28.fa_assembly.RAST.CDS.964 and bin28.fa_assembly.RAST.CDS.964_mRNA and bin28.fa_assembly.RAST.CDS.30 and bin28.fa_assembly.RAST.CDS.976 and bin28.fa_assembly.RAST.CDS.976_mRNA and bin28.fa_assembly.RAST.CDS.30_mRNA | -
rxn01437_c0: N-Formyl-L-kynurenine amidohydrolase | H2O + N-Formylkynurenine <-> Formate + H+ + L-Kynurenine | cytosol | 3.5.1.9 | bin28.fa_assembly.RAST.CDS.111_mRNA and bin28.fa_assembly.RAST.CDS.111 | -
rxn02989_c0: rxn02989 | 2-Amino-3-carboxymuconate semialdehyde -> H2O + Quinolinate | cytosol | - | - | -